One subsystem of ModelinRefCondition_orot (SystemsBioinformatics/cbmpy), a genome-scale metabolic model of an organism or community that the file does not name: 5 reactions.
The model file names no subsystems; reactions are grouped by the subsystem or pathway that their identifiers have in BiGG, VMH, KEGG or MetaCyc, so a group may be only a fragment of its pathway.

1. homoserine O-trans-acetylase, EC 2.3.1.31
   Acetyl-CoA + L-Homoserine -> CoA + O Acetyl L homoserine  (cytosol)

2. adenosylhomocysteinase, EC 3.3.1.1
   H2O + S-Adenosyl-L-homocysteine -> Adenosine + L-Homocysteine  (cytosol)

3. methionine synthase irreversible, EC 2.1.1.13
   L-Homocysteine + 5-Methyltetrahydrofolate -> H+ + 5,6,7,8-Tetrahydrofolate + L-Methionine  (cytosol)

4. methionine adenosyltransferase, EC 2.5.1.6
   ATP + H2O + L-Methionine -> Diphosphate + Phosphate + S-Adenosyl-L-methionine  (cytosol)

5. cystathionine b-lyase, EC 4.4.1.8
   H2O + L-Cystathionine -> Pyruvate + L-Homocysteine + Ammonium  (cytosol)

Subsystem: Methionine Metabolism